One subsystem of EMBL GEMs Porphyromonas asaccharolytica DSM 20707, a genome-scale metabolic model of Porphyromonas asaccharolytica DSM 20707: 6 reactions and 4 genes.
The model file names no subsystems; reactions are grouped by the subsystem or pathway that their identifiers have in BiGG, VMH, KEGG or MetaCyc, so a group may be only a fragment of its pathway.

reaction | equation | compartment | EC | gene rule | PMID
Oxygen Independent coproporphyrinogen-III oxidase | 2 S-Adenosyl-L-methionine + Coproporphyrinogen III + 2 NADPH + 2 Ferredoxin (oxidized form 4:2) => 2 CO2 + 2 5'-Deoxyadenosine + 2 H+ + 2 L-Methionine + 2 NADP+ + Protoporphyrinogen IX + 2 Ferredoxin (reduced form 4:2) | cytosol | - | hemW | -
Protoporphyrinogen oxidase (anaerobic, FAD) | 3 FAD + Protoporphyrinogen IX => 3 FADH2 + Protoporphyrin | cytosol | - | hemG | -
Hydroxymethylpyrimidine kinase (CTP) | 4-Amino-5-hydroxymethyl-2-methylpyrimidine + CTP => 4-Amino-2-methyl-5-phosphomethylpyrimidine + CDP + H+ | cytosol | - | thiE | -
Hydroxymethylpyrimidine kinase (UTP) | 4-Amino-5-hydroxymethyl-2-methylpyrimidine + UTP => 4-Amino-2-methyl-5-phosphomethylpyrimidine + H+ + UDP | cytosol | - | thiE | -
Hydroxymethylpyrimidine kinase (GTP) | 4-Amino-5-hydroxymethyl-2-methylpyrimidine + GTP => 4-Amino-2-methyl-5-phosphomethylpyrimidine + GDP + H+ | cytosol | - | thiE | -
Phosphopantothenate-cysteine ligase | D-4'-Phosphopantothenate + CTP + L-Cysteine => N-((R)-4-Phosphopantothenoyl)-L-cysteine + CDP + H+ + Phosphate | cytosol | 6.3.2.5 | coaBC | -

Subsystem: Vitamins and Cofactor Biosynthesis